Aromatic Compound degradation in Agathobaculum desmolans ATCC 43058
Subsystem of EMBL GEMs Agathobaculum desmolans ATCC 43058, a genome-scale metabolic model of Agathobaculum desmolans ATCC 43058. It holds 3 reactions and 1 gene.
The model file names no subsystems; reactions are grouped by the subsystem or pathway that their identifiers have in BiGG, VMH, KEGG or MetaCyc, so a group may be only a fragment of its pathway.

reaction | equation | compartment | EC | gene rule | PMID
Benzoylsuccinyl-CoA thiolase | CoA + 4 H+ + O-Succinylbenzoyl-CoA <=> Succinyl-CoA + Benzoyl-CoA | cytosol | - | - | -
Succinyl:benzoate CoA transferase | 4 H+ + Succinyl-CoA + Benzoate <=> Succinate + Benzoyl-CoA | cytosol | - | WP_031474559.1 | -
Succinyl:4-hydroxybenzoate CoA transferase | 4-Hydroxybenzoate + Succinyl-CoA <=> Succinate + 4 hydroxybenoyl CoA | cytosol | - | WP_031474559.1 | -